Organism: Homo sapiens
Category: Metabolic

Description:
A triglyceride (TG, triacylglycerol, TAG, or triacylglyceride) is an ester derived from glycerol and three fatty acids. Triglycerides are the main constituents of body fat in humans and other animals, as well as vegetable fat. They are also present in the blood to enable the bidirectional transference of adipose fat and blood glucose from the liver, and are a major component of human skin oils. (Wikipedia) De novo biosynthesis of triglycerides is also known as the phosphatidic acid pathway, and it is mainly associated with the liver and adipose tissue. All membrane-localized enzymes are coloured dark green in the image. First, dihydroxyacetone phosphate (or glycerone phosphate) from glycolysis is used by the cytosolic enzyme glycerol-3-phosphate dehydrogenase [NAD(+)] to synthesize sn-glycerol 3-phosphate. Second, the mitochondrial outer membrane enzyme glycerol-3-phosphate acyltransferase esterifies an acyl-group to the sn-1 position of sn-glycerol 3-phosphate to form 1-acyl-sn-glycerol 3-phosphate (lysophosphatidic acid or LPA). The next three steps are localized to the endoplasmic reticulum membrane. The enzyme 1-acyl-sn-glycerol-3-phosphate acyltransferase converts LPA into phosphatidic acid (1,2-diacyl-sn-glycerol 3-phosphate) by esterifying an acyl-group to the sn-2 position of the glycerol backbone. Next, magnesium-dependent phosphatidate phosphatase catalyzes the conversion of phosphatidic acid into diacylglycerol. Last, the enzyme diacylglycerol O-acyltransferase synthesizes triacylglycerol from diacylglycerol and a fatty acyl-CoA.

Reactions and transport:
1. NADH + Dihydroxyacetone phosphate + Hydrogen Ion => NAD + Glycerol 3-phosphate; catalysed by Glycerol-3-phosphate dehydrogenase [NAD(+)], cytoplasmic (GPD1)
2. Octanoyl-CoA + Glycerol 3-phosphate => Coenzyme A + LPA(8:0/0:0); catalysed by Glycerol-3-phosphate acyltransferase 1, mitochondrial (GPAM)
3. LPA(8:0/0:0) + Pentadecanoyl-CoA => Coenzyme A + PA(8:0/15:0); catalysed by 1-acyl-sn-glycerol-3-phosphate acyltransferase alpha (AGPAT1)
4. Water + PA(8:0/15:0) => DG(8:0/15:0/0:0) + Phosphate; catalysed by Phosphatidate phosphatase LPIN1 (LPIN1)
5. Heneicosanoyl-CoA + DG(8:0/15:0/0:0) => Coenzyme A + TG(8:0/15:0/21:0); catalysed by Diacylglycerol O-acyltransferase 1 (DGAT1)

Linked pathways:
Glycolysis via Dihydroxyacetone phosphate

Proteins:
Glycerol-3-phosphate acyltransferase 1, mitochondrial (GPAM, Q9HCL2); Glycerol-3-phosphate dehydrogenase [NAD(+)], cytoplasmic (GPD1, P21695); 1-acyl-sn-glycerol-3-phosphate acyltransferase alpha (AGPAT1, Q99943); Diacylglycerol O-acyltransferase 1 (DGAT1, O75907); Phosphatidate phosphatase LPIN1 (LPIN1, Q14693)

Metabolites:
Coenzyme A; DG(8:0/15:0/0:0); Dihydroxyacetone phosphate; Glycerol 3-phosphate; Heneicosanoyl-CoA; Hydrogen Ion; LPA(8:0/0:0); NAD; NADH; Octanoyl-CoA; PA(8:0/15:0); Pentadecanoyl-CoA; Phosphate; TG(8:0/15:0/21:0); Water

References:
PMID 18238778, PMID 21873652, PMID 16214399, PMID 8944226, PMID 24549054, PMID 7772607, PMID 14702039, PMID 17974005

Pathway: De Novo Triacylglycerol Biosynthesis TG(8:0/15:0/21:0) (SMP0026700, PW027575)